Heme synthesis in Streptococcus pneumoniae EU NP02
Subsystem of AGORA2 Streptococcus pneumoniae EU NP02, a genome-scale metabolic model of Streptococcus pneumoniae EU NP02, version 2.01. It holds 7 reactions and 2 genes.

1. Ferrochelatase, Cytosol (FCLTc)
   Fe2+ + Protoporphyrin -> 2 H+ + Protoheme  (cytosol)
   Genes: CN67_RS09680
   MetaNetX MNXR70157

2. glutamate-1-semialdehyde aminotransferase (G1SAT), EC 5.4.3.8
   L-Glutamate 1-semialdehyde <-> 5-Amino-4-oxopentanoate  (cytosol)
   MetaNetX MNXR2422

3. Porphobilinogen Synthase (PPBNGS), EC 4.2.1.24
   2 5-Amino-4-oxopentanoate -> 2 H2O + H+ + Porphobilinogen  (cytosol)
   Rhea 24067; KEGG R00036; MetaNetX MNXR103095

4. Hydroxymethylbilane Synthase (HMBS), EC 2.5.1.61, 4.3.1.8
   H2O + 4 Porphobilinogen -> Hydroxymethylbilane + 4 Ammonium  (cytosol)
   Rhea 13188; KEGG R00084; MetaNetX MNXR100658

5. Uroporphyrinogen-Iii Synthase (UPP3S), EC 4.2.1.75
   Hydroxymethylbilane -> H2O + Uroporphyrinogen III  (cytosol)
   KEGG R03165; MetaNetX MNXR105139

6. Uroporphyrinogen Decarboxylase (Uroporphyrinogen Iii) (UPPDC1), EC 4.1.1.37
   4 H+ + Uroporphyrinogen III -> 4 CO2 + Coproporphyrinogen III  (cytosol)
   KEGG R03197; MetaNetX MNXR105140

7. Coproporphyrinogen Oxidase (O2 Required) (CPPPGO), EC 1.3.3.3
   Coproporphyrinogen III + 2 H+ + O2 -> 2 CO2 + 2 H2O + Protoporphyrinogen IX  (cytosol)
   Genes: CN67_RS11380
   Rhea 18260; KEGG R03220; MetaNetX MNXR96880